Cysteine Metabolism in an organism or community that the file does not name
Subsystem of SRR9221913.asm1 (Gibbons-Lab/2021_microbiome_course_data), a genome-scale metabolic model of an organism or community that the file does not name. It holds 12 reactions and 9 genes.
The model file names no subsystems; reactions are grouped by the subsystem or pathway that their identifiers have in BiGG, VMH, KEGG or MetaCyc, so a group may be only a fragment of its pathway.

reaction | equation | compartment | EC | gene rule | PMID
3-sulfino-alanine transaminase (irreversible) | 3-Sulfino-L-alanine + 2-Oxoglutarate + H+ <=> 3-Sulfinopyruvate + L-Glutamate | cytosol | 2.6.1.1 | k141_58_132 or k141_58_357 | -
Alanyl aminopeptidase (cys-gly) | Cys Gly + H2O => L-Cysteine + Glycine | cytosol | 3.4.11.1, 3.4.11.2, 3.4.11.23, 3.4.13.-, 3.4.13.18 | k141_52_7 or k141_58_316 or k141_58_529 or (k141_52_136 and k141_58_529) | -
Cysteine desulfurase | L-Cysteine <=> L-Alanine + Sulfur | cytosol | - | k141_52_7 | -
Cysteine transaminase | 2-Oxoglutarate + L-Cysteine => L-Glutamate + Mercaptopyruvate | cytosol | 2.6.1.1, 2.6.1.3 | k141_58_132 or k141_58_357 | -
ASPA2 | 3-Sulfino-L-alanine + 2-Oxoglutarate + H+ => 3-Sulfinopyruvate + L-Glutamate | cytosol | - | k141_58_357 | -
Serine O-acetyltransferase | Acetyl-CoA + L-Serine <=> O-Acetyl-L-serine + CoA | cytosol | 2.3.1.30 | k141_52_319 | -
Cysteine synthase  Thiosulfate | O-Acetyl-L-serine + Reduced thioredoxin + Thiosulfate => Acetate + L-Cysteine + H+ + Sulfite + Oxidized thioredoxin | cytosol | 2.5.1.47, 2.5.1.49, 4.2.99.8 | k141_52_5 | -
Sulfite reductase (NADPH2) | 5 H+ + 3 NADPH + Sulfite => 3 H2O + Hydrogen sulfide + 3 NADP+ | cytosol | 1.8.1.2 | k141_52_257 | -
Cysteine synthase | O-Acetyl-L-serine + Hydrogen sulfide => Acetate + L-Cysteine + H+ | cytosol | 2.5.1.47, 2.5.1.65 | k141_52_5 | -
Cysteine synthase | O-Acetyl-L-serine + Hydrogen sulfide => Acetate + L-Cysteine + H+ | cytosol | 2.5.1.47, 2.5.1.65 | k141_52_5 | -
O-acetyl-L-serine sulfhydrylase | O-Acetyl-L-serine + Thiosulfate => Acetate + S-Sulfo-L-cysteine | cytosol | 2.5.1.47 | k141_52_5 | -
S-sulfo-L-cysteine sulfite lyase | 2 Reduced glutathione + S-Sulfo-L-cysteine => L-Cysteine + Oxidized glutathione + H+ + Sulfite | cytosol | - | - | -

Genes: k141_58_132, k141_58_357, k141_52_5, k141_52_7, k141_58_316, k141_58_529, k141_52_136, k141_52_319, k141_52_257